One subsystem of 1263001.0 (lanl/friendlyNets), a genome-scale metabolic model of Firmicutes bacterium CAG:114: 11 reactions and 4 genes.
The model file names no subsystems; reactions are grouped by the subsystem or pathway that their identifiers have in BiGG, VMH, KEGG or MetaCyc, so a group may be only a fragment of its pathway.

1. L-Tyrosine:2-oxoglutarate aminotransferase, EC 2.6.1.1, 2.6.1.5, 2.6.1.57
   2-Oxoglutarate + L-Tyrosine <-> L-Glutamate + p-hydroxyphenylpyruvate  (cytosol)
   Genes: CCY26140.1 or CCY27748.1 or CCY27748.1 or CCY26047.1 or CCY28027.1 or CCY27748.1

2. chorismate pyruvate-lyase (4-hydroxybenzoate-forming), EC 4.1.3.40
   Chorismate -> 4-Hydroxybenzoate + Pyruvate  (cytosol)

3. all-trans-octaprenyl-diphosphate:4-hydroxybenzoate 3-octaprenyltransferase, EC 2.5.1.-, 2.5.1.39
   4-Hydroxybenzoate + Farnesylfarnesylgeraniol -> 3-Octaprenyl-4-hydroxybenzoate + PPi + H+  (cytosol)

4. Chorismate hydroxymutase, EC 5.4.4.2, 5.4.99.6
   Chorismate -> Isochorismate  (cytosol)

5. 2-succinyl-5-enolpyruvyl-6-hydroxy-3-cyclohexene-1-carboxylate synthase, EC 2.2.1.9
   Isochorismate + 2-Oxoglutarate + H+ -> CO2 + 2-Succinyl-5-enolpyruvyl-6-hydroxy-3-cyclohexene-1-carboxylate  (cytosol)

6. 2-succinyl-6-hydroxy-2,4-cyclohexadiene-1-carboxylate synthase, EC 4.2.99.20
   2-Succinyl-5-enolpyruvyl-6-hydroxy-3-cyclohexene-1-carboxylate -> SHCHC + Pyruvate  (cytosol)

7. (1R,6R)-6-hydroxy-2-succinylcyclohexa-2,4-diene-1-carboxylate hydrolyase (2-succinylbenzoate-forming), EC 4.2.1.113
   SHCHC -> H2O + Succinylbenzoate  (cytosol)

8. O-Succinylbenzoate:CoA ligase (AMP-forming), EC 6.2.1.26
   Succinylbenzoate + ATP + CoA -> PPi + AMP + H+ + Succinylbenzoyl-CoA  (cytosol)

9. rxn03396, EC 1.14.13.-
   2-Octaprenyl-6-methoxyphenol + NADPH + O2 -> H2O + NADP + H+ + 2-Octaprenyl-6-methoxy-1,4-benzoquinone  (cytosol)

10. rxn03397_c0, EC 2.1.1.201
   2-Octaprenyl-6-methoxy-1,4-benzoquinone + S-Adenosyl-L-methionine -> 2-Octaprenyl-3-methyl-6-methoxy-1,4-benzoquinone + S-Adenosyl-homocysteine + H+  (cytosol)

11. 2-Octaprenyl-3-methyl-6-methoxy-1,4-benzoquinone ,NADPH2:oxygen oxidoreductase, EC 1.14.13.-
   NADPH + O2 + H+ + 2-Octaprenyl-3-methyl-6-methoxy-1,4-benzoquinone -> 2-Octaprenyl-3-methyl-5-hydroxy-6-methoxy-1,4-benzoquinone + H2O + NADP  (cytosol)

Subsystem: Ubiquinone and other terpenoid-quinone biosynthesis